Pathway: Riboflavin metabolism - Calothrix sp. PCC 7507
KEGG pathway calo00740
Organism: Calothrix sp. PCC 7507 (Prokaryotes > Bacteria > Cyanobacteriota > Calothrix)
Genes are placed on KEGG's reference pathway by orthology. The organism may not use every step.
Class: Metabolism > Metabolism of cofactors and vitamins

## Riboflavin biosynthesis, plants and bacteria, GTP => riboflavin/FMN/FAD (module M00125, partly present)
1. GTP => 2,5-Diamino-6-(5-phospho-D-ribosylamino)pyrimidin-4(3H)-one. GTP + 4 H2O <=> Formate + 2,5-Diamino-6-(5-phospho-D-ribosylamino)pyrimidin-4(3H)-one + 2 Orthophosphate (R00425, EC 3.5.4.25). Catalysed by 3,4-dihydroxy 2-butanone 4-phosphate synthase / GTP cyclohydrolase II: Cal7507_2130.
2. 2,5-Diamino-6-(5-phospho-D-ribosylamino)pyrimidin-4(3H)-one => 5-Amino-6-(5'-phosphoribosylamino)uracil. 2,5-Diamino-6-(5-phospho-D-ribosylamino)pyrimidin-4(3H)-one + H2O <=> 5-Amino-6-(5'-phosphoribosylamino)uracil + Ammonia (R03459, EC 3.5.4.26). Catalysed by diaminohydroxyphosphoribosylaminopyrimidine deaminase / 5-amino-6-(5-phosphoribosylamino)uracil reductase: Cal7507_0874.
3. 5-Amino-6-(5'-phosphoribosylamino)uracil => 5-Amino-6-(5'-phospho-D-ribitylamino)uracil. 5-Amino-6-(5'-phospho-D-ribitylamino)uracil + NADP+ <=> 5-Amino-6-(5'-phosphoribosylamino)uracil + NADPH + H+ (R03458, EC 1.1.1.193). Catalysed by diaminohydroxyphosphoribosylaminopyrimidine deaminase / 5-amino-6-(5-phosphoribosylamino)uracil reductase: Cal7507_0874.
4. 5-Amino-6-(5'-phospho-D-ribitylamino)uracil => 5-Amino-6-(1-D-ribitylamino)uracil. Reaction R07280. No gene is listed for this step.
5. New starting compound: D-Ribulose 5-phosphate => L-3,4-Dihydroxybutan-2-one 4-phosphate. D-Ribulose 5-phosphate <=> L-3,4-Dihydroxybutan-2-one 4-phosphate + Formate (R07281, EC 4.1.99.12). Catalysed by 3,4-dihydroxy 2-butanone 4-phosphate synthase / GTP cyclohydrolase II: Cal7507_2130.
6. 5-Amino-6-(1-D-ribitylamino)uracil + L-3,4-Dihydroxybutan-2-one 4-phosphate => 6,7-Dimethyl-8-(D-ribityl)lumazine. 5-Amino-6-(1-D-ribitylamino)uracil + L-3,4-Dihydroxybutan-2-one 4-phosphate <=> 6,7-Dimethyl-8-(D-ribityl)lumazine + 2 H2O + Orthophosphate (R04457, EC 2.5.1.78). Catalysed by 6,7-dimethyl-8-ribityllumazine synthase: Cal7507_2583.
7. 6,7-Dimethyl-8-(D-ribityl)lumazine => Riboflavin. 2 6,7-Dimethyl-8-(D-ribityl)lumazine <=> Riboflavin + 5-Amino-6-(1-D-ribitylamino)uracil (R00066, EC 2.5.1.9). Catalysed by riboflavin synthase: Cal7507_1613.
8. Riboflavin => FMN. ATP + Riboflavin <=> ADP + FMN (R00549, EC 2.7.1.26). Catalysed by riboflavin kinase / FMN adenylyltransferase: Cal7507_2732.
9. FMN => FAD. ATP + FMN <=> Diphosphate + FAD (R00161, EC 2.7.7.2). Catalysed by riboflavin kinase / FMN adenylyltransferase: Cal7507_2732.

## Further reactions
  Dimethylallyl phosphate + Reduced FMN => Prenylated FMNH2. Dimethylallyl phosphate + Reduced FMN <=> Prenylated FMNH2 + Orthophosphate (R11225, EC 2.5.1.129). Catalysed by flavin prenyltransferase: Cal7507_3027.
  FMN => Reduced FMN. Reduced FMN + NADP+ <=> FMN + NADPH + H+ (R05706, EC 1.5.1.38). Catalysed by FMN reductase: Cal7507_1402.
  Dimethylallyl diphosphate => Dimethylallyl phosphate. Dimethylallyl diphosphate + H2O <=> Dimethylallyl phosphate + Orthophosphate (R12896, EC 3.6.1.-). Catalysed by ADP-ribose diphosphatase: Cal7507_2247, Cal7507_4613.

## Compounds on the reference map, across all species
FAD; GTP; FMN; D-Ribulose 5-phosphate; Dimethylallyl diphosphate; Riboflavin; Ribitol; Reduced riboflavin; 5-Amino-6-(5'-phosphoribosylamino)uracil; 2,5-Diamino-6-(5-phospho-D-ribosylamino)pyrimidin-4(3H)-one; FADH2; Prenol; Lumichrome; Reduced FMN; Dimethylbenzimidazole; 6,7-Dimethyl-8-(D-ribityl)lumazine; 5-Amino-6-(5'-phospho-D-ribitylamino)uracil; 5-Amino-6-(1-D-ribitylamino)uracil; 7-Hydroxy-6-methyl-8-ribityllumazine; L-3,4-Dihydroxybutan-2-one 4-phosphate; 2-Amino-5-formylamino-6-(5-phospho-D-ribosylamino)pyrimidin-4(3H)-one; 2,5-Diamino-6-(5-phospho-D-ribitylamino)pyrimidin-4(3H)-one; Dimethylallyl phosphate; Prenylated FMNH2

## Related pathways
  Pentose phosphate pathway; Pentose and glucuronate interconversions; Purine metabolism; Porphyrin metabolism; Terpenoid backbone biosynthesis
